One subsystem of SRR9205537.asm1 (Gibbons-Lab/2021_microbiome_course_data), a genome-scale metabolic model of an organism or community that the file does not name: 5 reactions and 2 genes.
The model file names no subsystems; reactions are grouped by the subsystem or pathway that their identifiers have in BiGG, VMH, KEGG or MetaCyc, so a group may be only a fragment of its pathway.

reaction | equation | compartment | EC | gene rule | PMID
Adenylate kinase (d form) | DAMP + DATP <=> 2 DADP | cytosol | - | k141_8_271 | -
3'-Phospho-5'-adenylyl sulfate 3'-phosphohydrolase | H2O + 3'-Phosphoadenylyl sulfate => Adenosine 5'-phosphosulfate + Phosphate | cytosol | 3.1.3.7 | k141_15_121 | -
Adenylate kinase | CMP + CTP <=> 2 CDP | cytosol | - | k141_8_271 | -
Adenylate kinase | CTP + DCMP <=> CDP + DCDP | cytosol | - | k141_8_271 | -
Sulfate adenylyltransferase | ATP + H+ + Sulfate => Adenosine 5'-phosphosulfate + Diphosphate | cytosol | 2.7.7.4 | - | -

Genes: k141_8_271, k141_15_121

Subsystem: Nucleotides